EMBL GEMs Anaerococcus prevotii DSM 20548: Nitrogen metabolism
Organism: Anaerococcus prevotii DSM 20548
3 reactions and 4 genes.
The model file names no subsystems; reactions are grouped by the subsystem or pathway that their identifiers have in BiGG, VMH, KEGG or MetaCyc, so a group may be only a fragment of its pathway.

1. Allantoinase, EC 3.5.2.5
   Allantoin + H2O -> Allantoate + H+  (cytosol)
   Genes: WP_015777319.1 or WP_015778351.1

2. Carbamate kinase, EC 2.7.2.2
   ATP + CO2 + Ammonium <-> ADP + Carbamoyl phosphate + 2 H+  (cytosol)
   Genes: WP_012803503.1 or WP_015778350.1

3. Ureidoglycolate hydrolase, EC 3.5.3.19
   2 H+ + H2O + (-)-Ureidoglycolate -> CO2 + Glyoxylate + 2 Ammonium  (cytosol)

Genes: WP_015777319.1, WP_015778351.1, WP_012803503.1, WP_015778350.1